Cardiolipin Biosynthesis CL(i-12:0/14:0/a-21:0/i-22:0) (SMP0310175)

Organism: Mus musculus
Category: Metabolite Pathway / Metabolic

Summary:
Cardiolipin (CL) is an important component of the inner mitochondrial membrane where it constitutes about 20% of the total lipid composition. It is essential for the optimal function of numerous enzymes that are involved in mitochondrial energy metabolism (Wikipedia). Cardiolipin biosynthesis occurs mainly in the mitochondria, but there also exists an alternative synthesis route for CDP-diacylglycerol that takes place in the endoplasmic reticulum. This second route may supplement this pathway. All membrane-localized enzymes are coloured dark green in the image. First, dihydroxyacetone phosphate (or glycerone phosphate) from glycolysis is used by the cytosolic enzyme glycerol-3-phosphate dehydrogenase [NAD(+)] to synthesize sn-glycerol 3-phosphate. Second, the mitochondrial outer membrane enzyme glycerol-3-phosphate acyltransferase esterifies an acyl-group to the sn-1 position of sn-glycerol 3-phosphate to form 1-acyl-sn-glycerol 3-phosphate (lysophosphatidic acid or LPA). Third, the enzyme 1-acyl-sn-glycerol-3-phosphate acyltransferase converts LPA into phosphatidic acid (PA or 1,2-diacyl-sn-glycerol 3-phosphate) by esterifying an acyl-group to the sn-2 position of the glycerol backbone. PA is then transferred to the inner mitochondrial membrane to continue cardiolipin synthesis. Fourth, magnesium-dependent phosphatidate cytidylyltransferase catalyzes the conversion of PA into CDP-diacylglycerol. Fifth, CDP-diacylglycerol--glycerol-3-phosphate 3-phosphatidyltransferase synthesizes phosphatidylglycerophosphate (PGP). Sixth, phosphatidylglycerophosphatase and protein-tyrosine phosphatase dephosphorylates PGP to form phosphatidylglycerol (PG). Last, cardiolipin synthase catalyzes the synthesis of cardiolipin by transferring a phosphatidyl group from a second CDP-diacylglycerol to PG. It requires a divalent metal cation cofactor.

References:
PMID 3027100, PMID 3755721, PMID 3015943, PMID 1721057, PMID 16682971, PMID 16141072